One subsystem of Generic genome-scale metabolic model of Homo sapiens (jyryu3161/troppo), a genome-scale metabolic model of Homo sapiens: 55 reactions and 12 genes.

- docosanoyl-CoA + FAD → (2E)-docosenoyl-CoA + FADH2 in the mitochondria. Medium-Chain Acyl Coenzyme A Dehydrogenase (EC 1.3.8.7, 1.3.8.8, 1.3.8.9, 1.3.99.-), encoded by ACADVL or ACADL or ACADM or ACAD9.
- (2E)-docosenoyl-CoA + H2O → 3-hydroxydocosanoyl-CoA in the mitochondria. Enoyl Coenzyme A Hydratase (EC 4.2.1.17), encoded by HADHA and EHHADH and ECHS1.
- 3-hydroxydocosanoyl-CoA + NAD+ → 3-oxodocosanoyl-CoA + H+ + NADH in the mitochondria. 3-Hydroxyacyl Coenzyme A Dehydrogenase (EC 1.1.1.35, 1.1.1.211), encoded by HSD17B10 and HADHA and HADH.
- 3-oxodocosanoyl-CoA + CoA → acetyl-CoA + eicosanoyl-CoA in the mitochondria. Acetyl Coenzyme A C-Acyltransferase (EC 2.3.1.16, 1.1.1.211), encoded by HADHA and HADHB and ACAA2.
- eicosanoyl-CoA + FAD → (2E)-eicosenoyl-CoA + FADH2 in the mitochondria. Medium-Chain Acyl Coenzyme A Dehydrogenase (EC 1.3.8.7, 1.3.8.8, 1.3.8.9, 1.3.99.-), encoded by ACADVL or ACADL or ACADM or ACAD9.
- (2E)-eicosenoyl-CoA + H2O → 3-hydroxyeicosanoyl-CoA in the mitochondria. Enoyl Coenzyme A Hydratase (EC 4.2.1.17), encoded by HADHA and EHHADH and ECHS1.
- 3-hydroxyeicosanoyl-CoA + NAD+ → 3-oxoeicosanoyl-CoA + H+ + NADH in the mitochondria. 3-Hydroxyacyl Coenzyme A Dehydrogenase (EC 1.1.1.35, 1.1.1.211), encoded by HSD17B10 and HADHA and HADH.
- 3-oxoeicosanoyl-CoA + CoA → acetyl-CoA + stearoyl-CoA in the mitochondria. Acetyl Coenzyme A C-Acyltransferase (EC 2.3.1.16, 1.1.1.211), encoded by HADHA and HADHB and ACAA2.
- FAD + stearoyl-CoA → (2E)-octadecenoyl-CoA + FADH2 in the mitochondria. Medium-Chain Acyl Coenzyme A Dehydrogenase (EC 1.3.8.7, 1.3.8.8, 1.3.8.9, 1.3.99.-), encoded by ACADVL or ACADL or ACADM or ACAD9.
- (2E)-octadecenoyl-CoA + H2O → 3-hydroxyoctadecanoyl-CoA in the mitochondria. Enoyl Coenzyme A Hydratase (EC 4.2.1.17), encoded by HADHA and EHHADH and ECHS1. KEGG R07760.
- 3-hydroxyoctadecanoyl-CoA + NAD+ → 3-oxooctadecanoyl-CoA + H+ + NADH in the mitochondria. 3-Hydroxyacyl Coenzyme A Dehydrogenase (EC 1.1.1.35, 1.1.1.211), encoded by HSD17B10 and HADHA and HADH.
- 3-oxooctadecanoyl-CoA + CoA → acetyl-CoA + palmitoyl-CoA in the mitochondria. HMR_3118 (EC 2.3.1.16, 1.1.1.211), encoded by HADHA and HADHB and ACAA2.
- FAD + palmitoyl-CoA → (2E)-hexadecenoyl-CoA + FADH2 in the mitochondria. HMR_3121 (EC 1.3.8.7, 1.3.8.8, 1.3.8.9, 1.3.99.-), encoded by ACADVL or ACADL or ACADM or ACAD9. PMID 13295225, 1540149. KEGG R01279; MetaNetX MNXR125070.
- (2E)-hexadecenoyl-CoA + H2O → (S)-3-hydroxyhexadecanoyl-CoA in the mitochondria. HMR_3122 (EC 4.2.1.17), encoded by HADHA and EHHADH and ECHS1. PMID 8012501, 8188243, 1550553. KEGG R04738; MetaNetX MNXR105372, MNXR97892.
- (S)-3-hydroxyhexadecanoyl-CoA + NAD+ → 3-oxopalmitoyl-CoA + H+ + NADH in the mitochondria. HMR_3123 (EC 1.1.1.35, 1.1.1.211), encoded by HSD17B10 and HADHA and HADH. PMID 10231530, 10329704, 1550553, 1651711, 7150615, 8188243, 8687463, 9553139. KEGG R04737; MetaNetX MNXR100548, MNXR105371.
- 3-oxopalmitoyl-CoA + CoA → acetyl-CoA + myristoyl-CoA in the mitochondria. HMR_3125 (EC 2.3.1.16, 1.1.1.211), encoded by HADHA and HADHB and ACAA2. PMID 10706581, 1121274, 1679347, 3194209, 6378901, 8241273. KEGG R03991; MetaNetX MNXR95203.
- FAD + myristoyl-CoA → (2E)-tetradecenoyl-CoA + FADH2 in the mitochondria. Medium-Chain Acyl Coenzyme A Dehydrogenase (EC 1.3.8.7, 1.3.8.8, 1.3.8.9, 1.3.99.-), encoded by ACADVL or ACADL or ACADM or ACAD9. PMID 13295225, 1540149. KEGG R03990; MetaNetX MNXR95300.
- (S)-3-hydroxytetradecanoyl-CoA + NAD+ → 3-oxotetradecanoyl-CoA + H+ + NADH in the mitochondria. HMR_3130 (EC 1.1.1.35, 1.1.1.211), encoded by HSD17B10 and HADHA and HADH. PMID 10231530, 10329704, 1550553, 1651711, 7150615, 8188243, 8687463, 9553139, 1550553. KEGG R04739; MetaNetX MNXR100547.
- 3-oxotetradecanoyl-CoA + CoA → acetyl-CoA + lauroyl-CoA in the mitochondria. HMR_3132 (EC 2.3.1.16, 1.1.1.211), encoded by HADHA and HADHB and ACAA2. PMID 1121274, 1679347, 3194209, 6378901, 8241273, 1550553. KEGG R03858; MetaNetX MNXR95201.
- FAD + lauroyl-CoA → (2E)-dodecenoyl-CoA + FADH2 in the mitochondria. HMR_3135 (EC 1.3.8.7, 1.3.8.8, 1.3.8.9, 1.3.99.-), encoded by ACADVL or ACADL or ACADM or ACAD9. PMID 13295225, 1540149. KEGG R03857; MetaNetX MNXR95299.
- (S)-3-hydroxydodecanoyl-CoA + NAD+ → 3-oxododecanoyl-CoA + H+ + NADH in the mitochondria. HMR_3137 (EC 1.1.1.35, 1.1.1.211), encoded by HSD17B10 and HADHA and HADH. PMID 10231530, 10329704, 1550553, 1651711, 7150615, 8188243, 8687463, 9553139, 8687463. KEGG R04741; MetaNetX MNXR100546.
- 3-oxododecanoyl-CoA + CoA → acetyl-CoA + decanoyl-CoA in the mitochondria. HMR_3139 (EC 2.3.1.16, 1.1.1.211), encoded by HADHA and HADHB and ACAA2. PMID 1121274, 1679347, 3194209, 6378901, 8241273, 1550553. KEGG R04742; MetaNetX MNXR95199, MNXR95200.
- decanoyl-CoA + FAD → (2E)-decenoyl-CoA + FADH2 in the mitochondria. HMR_3142 (EC 1.3.8.7, 1.3.99.-), encoded by ACADM or ACAD9. PMID 13295225, 3597357. KEGG R04754; MetaNetX MNXR109095.
- (S)-hydroxydecanoyl-CoA + NAD+ → 3-oxodecanoyl-CoA + H+ + NADH in the mitochondria. HMR_3144 (EC 1.1.1.35, 1.1.1.211), encoded by HSD17B10 and HADHA and HADH. PMID 10231530, 10329704, 1550553, 1651711, 7150615, 8188243, 8687463, 9553139, 8687463. KEGG R04743; MetaNetX MNXR100545.
- 3-oxodecanoyl-CoA + CoA → acetyl-CoA + octanoyl-CoA in the mitochondria. HMR_3146 (EC 2.3.1.16, 1.1.1.211), encoded by HADHA and HADHB and ACAA2. PMID 1121274, 1679347, 3194209, 6378901, 8241273, 1550553. KEGG R03778; MetaNetX MNXR95198.
- FAD + octanoyl-CoA → (2E)-octenoyl-CoA + FADH2 in the mitochondria. Medium-Chain Acyl Coenzyme A Dehydrogenase (EC 1.3.8.7, 1.3.99.-), encoded by ACADM or ACAD9. PMID 13295225, 3597357. KEGG R03777; MetaNetX MNXR95304.
- (2E)-octenoyl-CoA + H2O → (S)-hydroxyoctanoyl-CoA in the mitochondria. HMR_3150 (EC 4.2.1.17), encoded by HADHA and EHHADH and ECHS1. PMID 8012501, 8188243, 13295248. KEGG R04746; MetaNetX MNXR97888.
- (S)-hydroxyoctanoyl-CoA + NAD+ → 3-oxooctanoyl-CoA + H+ + NADH in the mitochondria. HMR_3151 (EC 1.1.1.35, 1.1.1.211), encoded by HSD17B10 and HADHA and HADH. PMID 10231530, 10329704, 1550553, 1651711, 7150615, 8188243, 8687463, 9553139, 8687463. KEGG R04745; MetaNetX MNXR100544.
- 3-oxooctanoyl-CoA + CoA → acetyl-CoA + hexanoyl-CoA in the mitochondria. HMR_3153 (EC 2.3.1.16, 1.1.1.211), encoded by HADHA and HADHB and ACAA2. PMID 1121274, 1679347, 3194209, 6378901, 8241273, 1550553. KEGG R04747; MetaNetX MNXR109092.
- (2E)-hexenoyl-CoA + H2O → (S)-hydroxyhexanoyl-CoA in the mitochondria. HMR_3157 (EC 4.2.1.17), encoded by HADHA and EHHADH and ECHS1. PMID 8012501, 8188243. KEGG R04749; MetaNetX MNXR97886.
- (S)-hydroxyhexanoyl-CoA + NAD+ → 3-oxohexanoyl-CoA + H+ + NADH in the mitochondria. HMR_3158 (EC 1.1.1.35, 1.1.1.211), encoded by HSD17B10 and HADHA and HADH. PMID 10231530, 10329704, 1550553, 1651711, 7150615, 8188243, 8687463, 9553139, 8687463. KEGG R04748; MetaNetX MNXR100543.
- 3-oxohexanoyl-CoA + CoA → acetyl-CoA + butyryl-CoA in the mitochondria. HMR_3160 (EC 2.3.1.16, 1.1.1.211), encoded by HADHA and HADHB and ACAA2. PMID 10806397, 1121274, 1679347, 1735445, 1979337, 2048733, 3194209, 6378901, 8241273, 1550553. KEGG R01177; MetaNetX MNXR95196.
- (9E)-tetradecenoyl-CoA + 6 CoA + 5 FAD + 6 H2O + 6 NAD+ → 7 acetyl-CoA + 5 FADH2 + 6 H+ + 6 NADH in the mitochondria. Enoyl Coenzyme A Hydratase (EC 4.2.1.17, 1.1.1.35, 1.1.1.211, 1.3.8.7, 1.3.8.8, 1.3.8.9, 2.3.1.16), encoded by ACAA1 or HSD17B10 or ACADVL or HADHA or ACADL or ACADM or ECHS1 or HADHB or HADH or ACAA2 or ACAD9.
- (13Z)-octadecenoyl-CoA + 8 CoA + 7 FAD + 8 H2O + 8 NAD+ → 9 acetyl-CoA + 7 FADH2 + 8 H+ + 8 NADH in the mitochondria. Enoyl Coenzyme A Hydratase (EC 4.2.1.17, 1.1.1.35, 1.1.1.211, 1.3.8.7, 1.3.8.8, 1.3.8.9, 2.3.1.16), encoded by ACAA1 or HSD17B10 or ACADVL or HADHA or ACADL or ACADM or ECHS1 or HADHB or HADH or ACAA2 or ACAD9.
- (9E)-octadecenoyl-CoA + 8 CoA + 7 FAD + 8 H2O + 8 NAD+ → 9 acetyl-CoA + 7 FADH2 + 8 H+ + 8 NADH in the mitochondria. Enoyl Coenzyme A Hydratase (EC 4.2.1.17, 1.1.1.35, 1.1.1.211, 1.3.8.7, 1.3.8.8, 1.3.8.9, 2.3.1.16), encoded by ACAA1 or HSD17B10 or ACADVL or HADHA or ACADL or ACADM or ECHS1 or HADHB or HADH or ACAA2 or ACAD9.
- (7Z)-octadecenoyl-CoA + 8 CoA + 7 FAD + 8 H2O + 8 NAD+ → 9 acetyl-CoA + 7 FADH2 + 8 H+ + 8 NADH in the mitochondria. Enoyl Coenzyme A Hydratase (EC 4.2.1.17, 1.1.1.35, 1.1.1.211, 1.3.8.7, 1.3.8.8, 1.3.8.9, 2.3.1.16), encoded by ACAA1 or HSD17B10 or ACADVL or HADHA or ACADL or ACADM or ECHS1 or HADHB or HADH or ACAA2 or ACAD9.
- (6Z,9Z)-octadecadienoyl-CoA + 8 CoA + 6 FAD + 8 H2O + 8 NAD+ → 9 acetyl-CoA + 6 FADH2 + 8 H+ + 8 NADH in the mitochondria. Enoyl Coenzyme A Hydratase (EC 4.2.1.17, 1.1.1.35, 1.1.1.211, 1.3.8.7, 1.3.8.8, 1.3.8.9, 2.3.1.16), encoded by ACAA1 or HSD17B10 or ACADVL or HADHA or ACADL or ACADM or ECHS1 or HADHB or HADH or ACAA2 or ACAD9.
- 9-eicosenoyl-CoA + 9 CoA + 8 FAD + 9 H2O + 9 NAD+ → 10 acetyl-CoA + 8 FADH2 + 9 H+ + 9 NADH in the mitochondria. Enoyl Coenzyme A Hydratase (EC 4.2.1.17, 1.1.1.35, 1.1.1.211, 1.3.8.7, 1.3.8.8, 1.3.8.9, 2.3.1.16), encoded by ACAA1 or HSD17B10 or ACADVL or HADHA or ACADL or ACADM or ECHS1 or HADHB or HADH or ACAA2 or ACAD9.
- (8Z,11Z)-eicosadienoyl-CoA + 9 CoA + 7 FAD + 9 H2O + 9 NAD+ → 10 acetyl-CoA + 7 FADH2 + 9 H+ + 9 NADH in the mitochondria. Enoyl Coenzyme A Hydratase (EC 4.2.1.17, 1.1.1.35, 1.1.1.211, 1.3.8.7, 1.3.8.8, 1.3.8.9, 2.3.1.16), encoded by ACAA1 or HSD17B10 or ACADVL or HADHA or ACADL or ACADM or ECHS1 or HADHB or HADH or ACAA2 or ACAD9.
- (5Z,8Z,11Z)-eicosatrienoyl-CoA + 9 CoA + 6 FAD + 9 H2O + 9 NAD+ → 10 acetyl-CoA + 6 FADH2 + 9 H+ + 9 NADH in the mitochondria. Enoyl Coenzyme A Hydratase (EC 4.2.1.17, 1.1.1.35, 1.1.1.211, 1.3.8.7, 1.3.8.8, 1.3.8.9, 2.3.1.16), encoded by ACAA1 or HSD17B10 or ACADVL or HADHA or ACADL or ACADM or ECHS1 or HADHB or HADH or ACAA2 or ACAD9.
- (11Z)-docosenoyl-CoA + 10 CoA + 9 FAD + 10 H2O + 10 NAD+ → 11 acetyl-CoA + 9 FADH2 + 10 H+ + 10 NADH in the mitochondria. Enoyl Coenzyme A Hydratase (EC 4.2.1.17, 1.1.1.35, 1.1.1.211, 1.3.8.7, 1.3.8.8, 1.3.8.9, 2.3.1.16), encoded by ACAA1 or HSD17B10 or ACADVL or HADHA or ACADL or ACADM or ECHS1 or HADHB or HADH or ACAA2 or ACAD9.
- (7Z,10Z,13Z,16Z)-docosatetraenoyl-CoA + 10 CoA + 6 FAD + 10 H2O + 10 NAD+ → 11 acetyl-CoA + 6 FADH2 + 10 H+ + 10 NADH in the mitochondria. Enoyl Coenzyme A Hydratase (EC 4.2.1.17, 1.1.1.35, 1.1.1.211, 1.3.8.7, 1.3.8.8, 1.3.8.9, 2.3.1.16), encoded by ACAA1 or HSD17B10 or ACADVL or HADHA or ACADL or ACADM or ECHS1 or HADHB or HADH or ACAA2 or ACAD9.
- (4Z,7Z,10Z,13Z,16Z)-docosapentaenoyl-CoA + 10 CoA + 5 FAD + 10 H2O + 10 NAD+ → 11 acetyl-CoA + 5 FADH2 + 10 H+ + 10 NADH in the mitochondria. Enoyl Coenzyme A Hydratase (EC 4.2.1.17, 1.1.1.35, 1.1.1.211, 1.3.8.7, 1.3.8.8, 1.3.8.9, 2.3.1.16), encoded by ACAA1 or HSD17B10 or ACADVL or HADHA or ACADL or ACADM or ECHS1 or HADHB or HADH or ACAA2 or ACAD9.
- (11Z,14Z)-eicosadienoyl-CoA + 9 CoA + 7 FAD + 9 H2O + 9 NAD+ → 10 acetyl-CoA + 7 FADH2 + 9 H+ + 9 NADH in the mitochondria. Enoyl Coenzyme A Hydratase (EC 4.2.1.17, 1.1.1.35, 1.1.1.211, 1.3.8.7, 1.3.8.8, 1.3.8.9, 2.3.1.16), encoded by ACAA1 or HSD17B10 or ACADVL or HADHA or ACADL or ACADM or ECHS1 or HADHB or HADH or ACAA2 or ACAD9.
- (13Z,16Z)-docosadienoyl-CoA + 10 CoA + 8 FAD + 10 H2O + 10 NAD+ → 11 acetyl-CoA + 8 FADH2 + 10 H+ + 10 NADH in the mitochondria. Enoyl Coenzyme A Hydratase (EC 4.2.1.17, 1.1.1.35, 1.1.1.211, 1.3.8.7, 1.3.8.8, 1.3.8.9, 2.3.1.16), encoded by ACAA1 or HSD17B10 or ACADVL or HADHA or ACADL or ACADM or ECHS1 or HADHB or HADH or ACAA2 or ACAD9.
- 10,13,16-docosatrienoyl-CoA + 10 CoA + 7 FAD + 10 H2O + 10 NAD+ → 11 acetyl-CoA + 7 FADH2 + 10 H+ + 10 NADH in the mitochondria. Enoyl Coenzyme A Hydratase (EC 4.2.1.17, 1.1.1.35, 1.1.1.211, 1.3.8.7, 1.3.8.8, 1.3.8.9, 2.3.1.16), encoded by ACAA1 or HSD17B10 or ACADVL or HADHA or ACADL or ACADM or ECHS1 or HADHB or HADH or ACAA2 or ACAD9.
- 8 CoA + 5 FAD + 8 H2O + linolenoyl-CoA + 8 NAD+ → 9 acetyl-CoA + 5 FADH2 + 8 H+ + 8 NADH in the mitochondria. Enoyl Coenzyme A Hydratase (EC 4.2.1.17, 1.1.1.35, 1.1.1.211, 1.3.8.7, 1.3.8.8, 1.3.8.9, 2.3.1.16), encoded by ACAA1 or HSD17B10 or ACADVL or HADHA or ACADL or ACADM or ECHS1 or HADHB or HADH or ACAA2 or ACAD9.
- (6Z,9Z,12Z,15Z)-octadecatetraenoyl-CoA + 8 CoA + 4 FAD + 8 H2O + 8 NAD+ → 9 acetyl-CoA + 4 FADH2 + 8 H+ + 8 NADH in the mitochondria. Enoyl Coenzyme A Hydratase (EC 4.2.1.17, 1.1.1.35, 1.1.1.211, 1.3.8.7, 1.3.8.8, 1.3.8.9, 2.3.1.16), encoded by ACAA1 or HSD17B10 or ACADVL or HADHA or ACADL or ACADM or ECHS1 or HADHB or HADH or ACAA2 or ACAD9.
- (8Z,11Z,14Z,17Z)-eicosatetraenoyl-CoA + 9 CoA + 5 FAD + 9 H2O + 9 NAD+ → 10 acetyl-CoA + 5 FADH2 + 9 H+ + 9 NADH in the mitochondria. Enoyl Coenzyme A Hydratase (EC 4.2.1.17, 1.1.1.35, 1.1.1.211, 1.3.8.7, 1.3.8.8, 1.3.8.9, 2.3.1.16), encoded by ACAA1 or HSD17B10 or ACADVL or HADHA or ACADL or ACADM or ECHS1 or HADHB or HADH or ACAA2 or ACAD9.
- (5Z,8Z,11Z,14Z,17Z)-eicosapentaenoyl-CoA + 9 CoA + 4 FAD + 9 H2O + 9 NAD+ → 10 acetyl-CoA + 4 FADH2 + 9 H+ + 9 NADH in the mitochondria. Enoyl Coenzyme A Hydratase (EC 4.2.1.17, 1.1.1.35, 1.1.1.211, 1.3.8.7, 1.3.8.8, 1.3.8.9, 2.3.1.16), encoded by ACAA1 or HSD17B10 or ACADVL or HADHA or ACADL or ACADM or ECHS1 or HADHB or HADH or ACAA2 or ACAD9.
- (7Z,10Z,13Z,16Z,19Z)-docosapentaenoyl-CoA + 10 CoA + 5 FAD + 10 H2O + 10 NAD+ → 11 acetyl-CoA + 5 FADH2 + 10 H+ + 10 NADH in the mitochondria. Enoyl Coenzyme A Hydratase (EC 4.2.1.17, 1.1.1.35, 1.1.1.211, 1.3.8.7, 1.3.8.8, 1.3.8.9, 2.3.1.16), encoded by ACAA1 or HSD17B10 or ACADVL or HADHA or ACADL or ACADM or ECHS1 or HADHB or HADH or ACAA2 or ACAD9.
- (4Z,7Z,10Z,13Z,16Z,19Z)-docosahexaenoyl-CoA + 10 CoA + 4 FAD + 10 H2O + 10 NAD+ → 11 acetyl-CoA + 4 FADH2 + 10 H+ + 10 NADH in the mitochondria. HMR_3430 (EC 4.2.1.17, 1.1.1.35, 1.1.1.211, 1.3.8.7, 1.3.8.8, 1.3.8.9, 2.3.1.16), encoded by ACAA1 or HSD17B10 or ACADVL or HADHA or ACADL or ACADM or ECHS1 or HADHB or HADH or ACAA2 or ACAD9.
- (11Z,14Z,17Z)-eicosatrienoyl-CoA + 9 CoA + 6 FAD + 9 H2O + 9 NAD+ → 10 acetyl-CoA + 6 FADH2 + 9 H+ + 9 NADH in the mitochondria. Enoyl Coenzyme A Hydratase (EC 4.2.1.17, 1.1.1.35, 1.1.1.211, 1.3.8.7, 1.3.8.8, 1.3.8.9, 2.3.1.16), encoded by ACAA1 or HSD17B10 or ACADVL or HADHA or ACADL or ACADM or ECHS1 or HADHB or HADH or ACAA2 or ACAD9.
- 13,16,19-docosatrienoyl-CoA + 10 CoA + 7 FAD + 10 H2O + 10 NAD+ → 11 acetyl-CoA + 7 FADH2 + 10 H+ + 10 NADH in the mitochondria. Enoyl Coenzyme A Hydratase (EC 4.2.1.17, 1.1.1.35, 1.1.1.211, 1.3.8.7, 1.3.8.8, 1.3.8.9, 2.3.1.16), encoded by ACAA1 or HSD17B10 or ACADVL or HADHA or ACADL or ACADM or ECHS1 or HADHB or HADH or ACAA2 or ACAD9.
- 10,13,16,19-docosatetraenoyl-CoA + 10 CoA + 6 FAD + 10 H2O + 10 NAD+ → 11 acetyl-CoA + 6 FADH2 + 10 H+ + 10 NADH in the mitochondria. Enoyl Coenzyme A Hydratase (EC 4.2.1.17, 1.1.1.35, 1.1.1.211, 1.3.8.7, 1.3.8.8, 1.3.8.9, 2.3.1.16), encoded by ACAA1 or HSD17B10 or ACADVL or HADHA or ACADL or ACADM or ECHS1 or HADHB or HADH or ACAA2 or ACAD9.

Genes: ACADVL, ACADL, ACADM, ACAD9, HADHA, EHHADH, ECHS1, HSD17B10, HADH, HADHB, ACAA2, ACAA1

Subsystem: Beta oxidation of even-chain fatty acids (mitochondrial)